Transport in an organism or community that the file does not name (part 1 of 2)
Subsystem of SRR9274620.asm1 (Gibbons-Lab/2021_microbiome_course_data), a genome-scale metabolic model of an organism or community that the file does not name. It holds 169 reactions and 120 genes.
The model file names no subsystems; reactions are grouped by the subsystem or pathway that their identifiers have in BiGG, VMH, KEGG or MetaCyc, so a group may be only a fragment of its pathway.

1. 2 Phosphoglycolate transport inout via proton symport (2PGLYCt6)
   2-Phosphoglycolate [extracellular space] + H+ [extracellular space] <=> 2-Phosphoglycolate [cytosol] + H+ [cytosol]

2. 3 methylbutanoic acid transport H symport (3MBAt6)
   3 methylbutanoic acid [cytosol] + H+ [cytosol] <=> 3 methylbutanoic acid [extracellular space] + H+ [extracellular space]

3. MNXR68734 (4HBAt)
   4-Hydroxy-benzyl alcohol [extracellular space] <=> 4-Hydroxy-benzyl alcohol [cytosol]

4. Trans-4-Hydroxy-L-proline transport (transport mechanism unknown - evidence from biolog data) (4HPRO_LT_Et)
   Trans 4 Hydroxy L proline [extracellular space] <=> Trans 4 Hydroxy L proline [cytosol]

5. Acetoacetate transport (transport mechanism unknown - evidence from biolog data) (ACAC_Et)
   Acetoacetate [extracellular space] <=> Acetoacetate [cytosol]

6. N-Acetyl-D-glucosamine transport via PEP:Pyr PTS (ACGApts)
   N-Acetyl-D-glucosamine [extracellular space] + Phosphoenolpyruvate [cytosol] => N-Acetyl-D-glucosamine 6-phosphate [cytosol] + Pyruvate [cytosol]
   Genes: k141_28_6 or k141_37_587 or (k141_28_6 and k141_37_587)

7. Galactose transport via PTS (GALpts)
   D-Galactose [extracellular space] + Phosphoenolpyruvate [cytosol] <=> D-Galactose 6-phosphate [cytosol] + Pyruvate [cytosol]
   Genes: k141_28_6

8. L-alanine transport via ABC system (ALAabc)
   L-Alanine [extracellular space] + ATP [cytosol] + H2O [cytosol] => ADP [cytosol] + L-Alanine [cytosol] + H+ [cytosol] + Phosphate [cytosol]
   Genes: k141_37_109 or k141_37_381 or k141_37_382 or k141_37_484 or (k141_37_512 and k141_37_513 and k141_37_514 and k141_37_515 and k141_37_516)

9. Arbutin transport via PEPPyr PTS (ARBTpts)
   Arbutin [extracellular space] + Phosphoenolpyruvate [cytosol] => Arbutin 6-phosphate [cytosol] + Pyruvate [cytosol]
   Genes: k141_28_6 or (k141_28_6 and k141_37_587)

10. L-arabinose transport via ABC system (ARBabc), EC 3.6.3.17
   L-Arabinose [extracellular space] + ATP [cytosol] + H2O [cytosol] => ADP [cytosol] + L-Arabinose [cytosol] + H+ [cytosol] + Phosphate [cytosol]
   Genes: k141_3_4 and k141_3_49

11. L-arabinose transport via proton symport (ARBt2r)
   L-Arabinose [extracellular space] + H+ [extracellular space] => L-Arabinose [cytosol] + H+ [cytosol]
   Genes: k141_33_16 or k141_3_11 or k141_3_3

12. L-ascorbate transport via PEP:Pyr PTS (ASCBpts)
   L-Ascorbate [extracellular space] + Phosphoenolpyruvate [cytosol] => L-ascorbate-6-phosphate [cytosol] + Pyruvate [cytosol]
   Genes: k141_28_6

13. L-aspartate transport via ABC system (ASPabc), EC 3.6.3.21
   L-Aspartate [extracellular space] + ATP [cytosol] + H2O [cytosol] => ADP [cytosol] + L-Aspartate [cytosol] + H+ [cytosol] + Phosphate [cytosol]
   Genes: k141_37_109 or k141_37_380 or k141_37_381 or k141_37_382 or k141_37_484 or (k141_37_381 and k141_37_382)

14. Beta Alanine transport in via proton symport (BALAt2r)
   Beta-Alanine [extracellular space] + H+ [extracellular space] => Beta-Alanine [cytosol] + H+ [cytosol]
   Genes: k141_29_76 or k141_34_358

15. Biotin ABC transporter (BTNt)
   ATP [cytosol] + Biotin [extracellular space] + H2O [cytosol] => ADP [cytosol] + Biotin [cytosol] + H+ [cytosol] + Phosphate [cytosol]
   Genes: k141_34_380 and k141_37_352

16. Benzaldehyde transport (BZALt)
   Benzaldehyde [cytosol] <=> Benzaldehyde [extracellular space]

17. Calcium efflux  via ABC system (CA2abc1), EC 3.6.3.8
   ATP [cytosol] + Calcium [cytosol] + H2O [cytosol] => ADP [cytosol] + Calcium [extracellular space] + H+ [cytosol] + Phosphate [cytosol]
   Genes: k141_3_40

18. Cadmium transport out via ABC system (CD2abc1), EC 3.6.3.3, 3.6.3.46
   ATP [cytosol] + Cadmium [cytosol] + H2O [cytosol] => ADP [cytosol] + Cadmium [extracellular space] + H+ [cytosol] + Phosphate [cytosol]
   Genes: k141_22_27 or k141_32_64

19. Cellobiose transport via ATP transporter (CELLBabc)
   ATP [cytosol] + Cellobiose [extracellular space] + H2O [cytosol] => ADP [cytosol] + Cellobiose [cytosol] + H+ [cytosol] + Phosphate [cytosol]
   Genes: k141_34_213

20. Choline sulfate transport in via ABC system (CHOLSabc_1)
   ATP [cytosol] + Choline sulfate [extracellular space] + H2O [cytosol] => ADP [cytosol] + Choline sulfate [cytosol] + H+ [cytosol] + Phosphate [cytosol]
   Genes: k141_34_402

21. COAt
   CoA [extracellular space] <=> CoA [cytosol]

22. L-carnitine transport via ABC system (CRNabc)
   ATP [cytosol] + L-Carnitine [extracellular space] + H2O [cytosol] => ADP [cytosol] + L-Carnitine [cytosol] + H+ [cytosol] + Phosphate [cytosol]
   Genes: k141_34_402

23. Cytosine transport in via proton symport (CSNt2)
   Cytosine [extracellular space] + H+ [extracellular space] => Cytosine [cytosol] + H+ [cytosol]
   Genes: k141_2_16

24. L-cysteine transport via ABC system (CYSabc), EC 3.6.3.21
   ATP [cytosol] + L-Cysteine [extracellular space] + H2O [cytosol] => ADP [cytosol] + L-Cysteine [cytosol] + H+ [cytosol] + Phosphate [cytosol]
   Genes: k141_37_109 or k141_37_381 or k141_37_382 or k141_37_484 or (k141_37_381 and k141_37_458 and k141_37_487)

25. Major Facilitator(MFS) TCDB:2.A.1.14.6 (Clt)
   Chloride [extracellular space] <=> Chloride [cytosol]
   Genes: k141_32_75

26. D-alanine transport via proton symport (DALAt2r)
   D-Alanine [extracellular space] + H+ [extracellular space] => D-Alanine [cytosol] + H+ [cytosol]
   Genes: k141_32_103 or k141_32_96

27. Dextrin transport in via proton symport (DEXTRINt2)
   Dextrin [extracellular space] + H+ [extracellular space] => Dextrin [cytosol] + H+ [cytosol]

28. Dipeptide transport via ABC system  ala asp (DIPEPabc1)
   Ala L asp L [extracellular space] + ATP [cytosol] + H2O [cytosol] => ADP [cytosol] + Ala L asp L [cytosol] + H+ [cytosol] + Phosphate [cytosol]
   Genes: k141_34_183 and k141_34_213 and k141_34_214

29. Dipeptide transport via ABC system  gly glu (DIPEPabc10)
   ATP [cytosol] + Gly glu L [extracellular space] + H2O [cytosol] => ADP [cytosol] + Gly glu L [cytosol] + H+ [cytosol] + Phosphate [cytosol]
   Genes: k141_34_183 and k141_34_213 and k141_34_214

30. Dipeptide transport via ABC system  met ala (DIPEPabc12)
   ATP [cytosol] + H2O [cytosol] + Met L ala L C8H16N2O3S [extracellular space] => ADP [cytosol] + H+ [cytosol] + Met L ala L C8H16N2O3S [cytosol] + Phosphate [cytosol]
   Genes: k141_34_183 and k141_34_213 and k141_34_214

31. Dipeptide transport via ABC system  gly asp (DIPEPabc13)
   ATP [cytosol] + Gly asp L [extracellular space] + H2O [cytosol] => ADP [cytosol] + Gly asp L [cytosol] + H+ [cytosol] + Phosphate [cytosol]
   Genes: k141_34_183 and k141_34_213 and k141_34_214

32. Dipeptide transport via ABC system  gly pro L (DIPEPabc14)
   ATP [cytosol] + Gly pro L C7H12N2O3 [extracellular space] + H2O [cytosol] => ADP [cytosol] + Gly pro L C7H12N2O3 [cytosol] + H+ [cytosol] + Phosphate [cytosol]
   Genes: k141_34_183 and k141_34_213 and k141_34_214

33. Dipeptide transport via ABC system  cgly (DIPEPabc15)
   ATP [cytosol] + Cys Gly [extracellular space] + H2O [cytosol] => ADP [cytosol] + Cys Gly [cytosol] + H+ [cytosol] + Phosphate [cytosol]
   Genes: k141_34_183 and k141_34_213 and k141_34_214

34. Dipeptide transport via ABC system  ala glu (DIPEPabc3)
   Ala L glu L [extracellular space] + ATP [cytosol] + H2O [cytosol] => ADP [cytosol] + Ala L glu L [cytosol] + H+ [cytosol] + Phosphate [cytosol]
   Genes: k141_34_183 and k141_34_213 and k141_34_214

35. Dipeptide transport via ABC system  gly asn (DIPEPabc8)
   ATP [cytosol] + Gly asn L [extracellular space] + H2O [cytosol] => ADP [cytosol] + Gly asn L [cytosol] + H+ [cytosol] + Phosphate [cytosol]
   Genes: k141_34_183 and k141_34_213 and k141_34_214

36. 5-Deoxy-D-ribose transport by diffusion (DRIBtex_1)
   5'-deoxyribose [cytosol] => 5'-deoxyribose [extracellular space]

37. S-methyl-5-thio-D-ribose 1-phosphate transport via diffusion (DRU1Ptex)
   5-Methylthio-5-deoxy-D-ribulose 1-phosphate [cytosol] => 5-Methylthio-5-deoxy-D-ribulose 1-phosphate [extracellular space]

38. D-serine transport via proton symport (DSERt2)
   H+ [extracellular space] + D-Serine [extracellular space] => H+ [cytosol] + D-Serine [cytosol]
   Genes: k141_32_103 or k141_32_96

39. 1-deoxy-d-xyluose transport (DXYLUDtex)
   1-deoxy-D-xylulose [extracellular space] <=> 1-deoxy-D-xylulose [periplasm]

40. Iron (II) transport via ABC system (FE2abc)
   ATP [cytosol] + Fe2+ [extracellular space] + H2O [cytosol] => ADP [cytosol] + Fe2+ [cytosol] + H+ [cytosol] + Phosphate [cytosol]
   Genes: k141_34_233 or k141_34_430 or k141_37_337

41. Iron (III) transport via ABC system (FE3abc), EC 3.6.3.30
   ATP [cytosol] + Iron (Fe3+) [extracellular space] + H2O [cytosol] => ADP [cytosol] + Iron (Fe3+) [cytosol] + H+ [cytosol] + Phosphate [cytosol]
   Genes: k141_29_11 or k141_37_127 or k141_37_267 or k141_37_740 or k141_37_764

42. Ferric iron uptake, plasma membrane (FE3t)
   Iron (Fe3+) [extracellular space] <=> Iron (Fe3+) [cytosol]
   Genes: k141_32_114

43. Iron  III  dicitrate transport via ABC system (FEDCabc)
   ATP [cytosol] + 2 Citrate [extracellular space] + Iron (Fe3+) [extracellular space] + H2O [cytosol] => ADP [cytosol] + 2 Citrate [cytosol] + Iron (Fe3+) [cytosol] + H+ [cytosol] + Phosphate [cytosol]
   Genes: k141_37_127 or k141_37_267

44. D-fructose transport via PEP:Pyr PTS (FRUpts)
   D-Fructose [extracellular space] + Phosphoenolpyruvate [cytosol] => D-Fructose 1-phosphate [cytosol] + Pyruvate [cytosol]
   Genes: k141_28_6

45. D-fructose transport in via proton symport (periplasm) (FRUt3)
   D-Fructose [periplasm] + H+ [periplasm] => D-Fructose [cytosol] + H+ [cytosol]
   Genes: k141_34_90

46. Galactomannan transport via ABC system (GALMAN4abc)
   ATP [cytosol] + Galactomannan(n=4 repeat units mannose, alpha-1,4 man) [extracellular space] + H2O [cytosol] => ADP [cytosol] + Galactomannan(n=4 repeat units mannose, alpha-1,4 man) [cytosol] + H+ [cytosol] + Phosphate [cytosol]
   Genes: k141_34_215 and k141_34_216

47. Galactomannan transport via ABC system (GALMAN6abc)
   ATP [cytosol] + Galactomannan(n=6 repeat units mannose, alpha-1,4 man) [extracellular space] + H2O [cytosol] => ADP [cytosol] + Galactomannan(n=6 repeat units mannose, alpha-1,4 man) [cytosol] + H+ [cytosol] + Phosphate [cytosol]
   Genes: k141_34_215 and k141_34_216

48. Galactitol transport via PEP:Pyr PTS (GALTpts)
   Galactitol [extracellular space] + Phosphoenolpyruvate [cytosol] => Galactitol 1-phosphate [cytosol] + Pyruvate [cytosol]
   Genes: k141_28_6

49. D-galactose transport via ABC system (GALabc), EC 3.6.3.17
   ATP [cytosol] + D-Galactose [extracellular space] + H2O [cytosol] => ADP [cytosol] + D-Galactose [cytosol] + H+ [cytosol] + Phosphate [cytosol]
   Genes: k141_37_370 or (k141_33_41 and k141_33_42)

50. D galactose transport in via proton symport (GALt2)
   D-Galactose [extracellular space] + H+ [extracellular space] => D-Galactose [cytosol] + H+ [cytosol]
   Genes: k141_33_16 or k141_34_50 or k141_34_90

51. D-glucosamine transport via PEP:Pyr PTS (GAMpts)
   D-Glucosamine [extracellular space] + Phosphoenolpyruvate [cytosol] => D-Glucosamine 6-phosphate [cytosol] + Pyruvate [cytosol]
   Genes: k141_28_6 or k141_37_587

52. D gluconate transport via proton symport (GLCNt2ir)
   D Gluconate [extracellular space] + H+ [extracellular space] => D Gluconate [cytosol] + H+ [cytosol]
   Genes: k141_37_756

53. D-gluconate transport via proton symport, reversible (GLCNt2r)
   D-Gluconate [extracellular space] + H+ [extracellular space] => D-Gluconate [cytosol] + H+ [cytosol]
   Genes: k141_37_756

54. D-glucose transport via ABC system (GLCabc), EC 3.6.3.17
   ATP [cytosol] + D-Glucose [extracellular space] + H2O [cytosol] => ADP [cytosol] + D-Glucose [cytosol] + H+ [cytosol] + Phosphate [cytosol]
   Genes: (k141_33_41 and k141_33_42) or (k141_3_28 and k141_3_49) or (k141_3_35 and k141_3_4) or (k141_28_18 and k141_28_19 and k141_3_28)

55. D-glucose transport via PEP:Pyr PTS (GLCpts)
   D-Glucose [extracellular space] + Phosphoenolpyruvate [cytosol] => D-Glucose 6-phosphate [cytosol] + Pyruvate [cytosol]
   Genes: k141_28_6 or k141_37_587 or (k141_28_6 and k141_37_587)

56. L-glutamine transport via ABC system (GLNabc), EC 3.6.3.21
   ATP [cytosol] + L-Glutamine [extracellular space] + H2O [cytosol] => ADP [cytosol] + L-Glutamine [cytosol] + H+ [cytosol] + Phosphate [cytosol]
   Genes: k141_37_109 or k141_37_349 or k141_37_381 or k141_37_382 or k141_37_484 or (k141_37_349 and k141_37_455) or (k141_37_381 and k141_37_382) or (k141_37_457 and k141_37_484) or (k141_37_378 and k141_37_379 and k141_37_380 and k141_37_457) or (k141_37_381 and k141_37_455 and k141_37_457 and k141_37_458)

57. Glucan transport via ATP transporter (GLUCAN2abc)
   ATP [cytosol] + Beta-1,3/1,4-glucan (Barley, n=6, Glc beta1->3,4 Glc) [extracellular space] + H2O [cytosol] => ADP [cytosol] + Beta-1,3/1,4-glucan (Barley, n=6, Glc beta1->3,4 Glc) [cytosol] + H+ [cytosol] + Phosphate [cytosol]

58. Glucan transport via ATP transporter (GLUCANabc)
   ATP [cytosol] + Beta-1,3/1,4-glucan (Barley, n=4, Glc beta1->3,4 Glc) [extracellular space] + H2O [cytosol] => ADP [cytosol] + Beta-1,3/1,4-glucan (Barley, n=4, Glc beta1->3,4 Glc) [cytosol] + H+ [cytosol] + Phosphate [cytosol]

59. L-glutamate transport via ABC system (GLUabc), EC 3.6.3.21
   ATP [cytosol] + L-Glutamate [extracellular space] + H2O [cytosol] => ADP [cytosol] + L-Glutamate [cytosol] + H+ [cytosol] + Phosphate [cytosol]
   Genes: k141_37_109 or k141_37_380 or k141_37_381 or k141_37_382 or k141_37_484 or (k141_37_380 and k141_37_382) or (k141_37_381 and k141_37_382)

60. Glycine betaine transport via ABC system (GLYBabc)
   ATP [cytosol] + Glycine betaine [extracellular space] + H2O [cytosol] => ADP [cytosol] + Glycine betaine [cytosol] + H+ [cytosol] + Phosphate [cytosol]
   Genes: k141_34_233 or k141_34_344 or k141_34_402 or (k141_29_11 and k141_34_430) or (k141_34_344 and k141_34_345)

61. Sn-Glycerol 3-phosphate transport via ABC system (GLYC3Pabc), EC 3.6.3.20
   ATP [cytosol] + Glycerol 3-phosphate [extracellular space] + H2O [cytosol] => ADP [cytosol] + Glycerol 3-phosphate [cytosol] + H+ [cytosol] + Phosphate [cytosol]
   Genes: (k141_28_18 and k141_33_50) or (k141_28_18 and k141_37_537 and k141_3_28)

62. Glycine transport via ABC system (GLYabcpp)
   ATP [cytosol] + Glycine [periplasm] + H2O [cytosol] => ADP [cytosol] + Glycine [cytosol] + H+ [cytosol] + Phosphate [cytosol]
   Genes: (k141_37_378 and k141_37_380 and k141_37_457) or (k141_32_78 and k141_32_79 and k141_32_80 and k141_32_81 and k141_37_516)

63. Glutathione transport (GTHRDt2_1)
   ATP [cytosol] + Reduced glutathione [extracellular space] + H2O [cytosol] => ADP [cytosol] + Reduced glutathione [cytosol] + H+ [cytosol] + Phosphate [cytosol]
   Genes: k141_34_183 or (k141_34_183 and k141_34_214) or (k141_37_381 and k141_37_458) or (k141_34_183 and k141_34_214 and k141_34_215)

64. H2s transport (diffusion) (H2St1)
   Hydrogen sulfide [cytosol] <=> Hydrogen sulfide [extracellular space]
   Genes: none (spontaneous)

65. L-histidine transport via ABC system (HISabc), EC 3.6.3.21
   ATP [cytosol] + H2O [cytosol] + L-Histidine [extracellular space] => ADP [cytosol] + H+ [cytosol] + L-Histidine [cytosol] + Phosphate [cytosol]
   Genes: k141_37_109 or k141_37_377 or k141_37_381 or k141_37_382 or k141_37_484

66. L histidine reversible transport via proton symport (HISt2r)
   H+ [extracellular space] + L-Histidine [extracellular space] => H+ [cytosol] + L-Histidine [cytosol]
   Genes: k141_29_76

67. Hydroxymethl pyrimidine phosphate ABC transport (HMPPtr)
   4-Amino-5-hydroxymethyl-2-methylpyrimidine [extracellular space] + ATP [cytosol] + H2O [cytosol] => 4-Amino-5-hydroxymethyl-2-methylpyrimidine [cytosol] + ADP [cytosol] + H+ [cytosol] + Phosphate [cytosol]
   Genes: k141_34_362 and k141_34_393

68. Hydroquinone transport inout via proton symport (HQNt6)
   H+ [extracellular space] + Hydroquinone [extracellular space] <=> H+ [cytosol] + Hydroquinone [cytosol]

69. L-isoleucine transport via ABC system (ILEabc)
   ATP [cytosol] + H2O [cytosol] + L-Isoleucine [extracellular space] => ADP [cytosol] + H+ [cytosol] + L-Isoleucine [cytosol] + Phosphate [cytosol]
   Genes: k141_37_109 or k141_37_381 or k141_37_382 or k141_37_484 or (k141_37_512 and k141_37_513 and k141_37_514 and k141_37_515 and k141_37_516)

70. L isoleucine reversible transport via proton symport (ILEt2r)
   H+ [extracellular space] + L-Isoleucine [extracellular space] => H+ [cytosol] + L-Isoleucine [cytosol]
   Genes: k141_37_299 and k141_37_300

71. Myo-Inositol transport (transport mechanism unknown - evidence from biolog data) (INOST_Et)
   Myo-Inositol [extracellular space] <=> Myo-Inositol [cytosol]

72. Inositol transport in via ABC transport (INSTabc)
   ATP [cytosol] + H2O [cytosol] + Myo-Inositol [extracellular space] => ADP [cytosol] + H+ [cytosol] + Myo-Inositol [cytosol] + Phosphate [cytosol]
   Genes: k141_33_42 and k141_3_28 and k141_3_34

73. Inositol transport in via proton symport (INSTt2)
   H+ [extracellular space] + Myo-Inositol [extracellular space] => H+ [cytosol] + Myo-Inositol [cytosol]
   Genes: k141_33_16 or k141_34_204

74. Lactose transport via ABC system (import) (LCTSabc)
   ATP [cytosol] + H2O [cytosol] + Lactose [extracellular space] => ADP [cytosol] + H+ [cytosol] + Lactose [cytosol] + Phosphate [cytosol]
   Genes: (k141_28_18 and k141_3_35) or (k141_3_35 and k141_3_4)

75. Cysteate transport via ABC system (LCYSTabc)
   L-Cysteate [extracellular space] + ATP [cytosol] + H2O [cytosol] => L-Cysteate [cytosol] + ADP [cytosol] + H+ [cytosol] + Phosphate [cytosol]
   Genes: k141_37_548

76. L-leucine transport via ABC system (LEUabc)
   ATP [cytosol] + H2O [cytosol] + L-Leucine [extracellular space] => ADP [cytosol] + H+ [cytosol] + L-Leucine [cytosol] + Phosphate [cytosol]
   Genes: k141_37_109 or k141_37_381 or k141_37_382 or k141_37_484 or (k141_37_512 and k141_37_513 and k141_37_514 and k141_37_515 and k141_37_516)

77. L leucine reversible transport via proton symport (LEUt2r)
   H+ [extracellular space] + L-Leucine [extracellular space] => H+ [cytosol] + L-Leucine [cytosol]
   Genes: k141_37_467 or (k141_37_299 and k141_37_300)

78. Lipoate transport via proton symport (LIPOPBt)
   H+ [extracellular space] + Lipoate [extracellular space] => H+ [cytosol] + Lipoate [cytosol]
   Genes: k141_9_8

79. Laminoribiose transport via ABC-transporter (LMN2abc)
   ATP [cytosol] + H2O [cytosol] + Laminaribiose [extracellular space] => ADP [cytosol] + H+ [cytosol] + Laminaribiose [cytosol] + Phosphate [cytosol]
   Genes: k141_33_41 and k141_33_42

80. MALTHPabc
   ATP [cytosol] + H2O [cytosol] + Maltoheptaose [extracellular space] => ADP [cytosol] + H+ [cytosol] + Maltoheptaose [cytosol] + Phosphate [cytosol]
   Genes: k141_3_28 and k141_3_49

81. Maltohexaose transport via ABC system (MALTHXabc)
   ATP [cytosol] + H2O [cytosol] + Maltohexaose [extracellular space] => ADP [cytosol] + H+ [cytosol] + Maltohexaose [cytosol] + Phosphate [cytosol]
   Genes: k141_33_41 and k141_33_42 and k141_3_28

82. Maltotriose transport via ABC system (MALTTRabc), EC 3.6.3
   ATP [cytosol] + H2O [cytosol] + Maltotriose [extracellular space] => ADP [cytosol] + H+ [cytosol] + Maltotriose [cytosol] + Phosphate [cytosol]
   Genes: k141_33_41 or (k141_33_41 and k141_33_42) or (k141_33_41 and k141_33_42 and k141_3_28)

83. Maltose transport via ABC system (MALTabc), EC 3.6.3.19
   ATP [cytosol] + H2O [cytosol] + Maltose [extracellular space] => ADP [cytosol] + H+ [cytosol] + Maltose [cytosol] + Phosphate [cytosol]
   Genes: k141_33_41 or k141_3_28 or (k141_33_41 and k141_33_42) or (k141_3_28 and k141_3_49) or (k141_3_35 and k141_3_4) or (k141_3_49 and k141_3_50) or (k141_28_18 and k141_28_19 and k141_3_28) or (k141_33_41 and k141_33_42 and k141_33_44)

84. Maltose transport via PEP:Pyr PTS (MALTpts)
   Maltose [extracellular space] + Phosphoenolpyruvate [cytosol] => Maltose 6'-phosphate [cytosol] + Pyruvate [cytosol]
   Genes: k141_28_6 or k141_37_587 or (k141_28_6 and k141_37_587)